Metabolic pathways - Acidovorax sp. RAC01 (part 6 of 8)
KEGG pathway acra01100
Organism: Acidovorax sp. RAC01 (Prokaryotes > Bacteria > Betaproteobacteria > Acidovorax)
Genes are placed on KEGG's reference pathway by orthology. The organism may not use every step.

## Further reactions
Succinate semialdehyde <=> Succinate. Succinate semialdehyde + NAD+ + H2O <=> Succinate + NADH + H+ (R00713, EC 1.2.1.16). Catalysed by succinate-semialdehyde dehydrogenase / glutarate-semialdehyde dehydrogenase: BSY15_2775, BSY15_3709.
Succinate semialdehyde <=> Succinate. Succinate semialdehyde + NADP+ + H2O <=> Succinate + NADPH + H+ (R00714, EC 1.2.1.16, 1.2.1.79). Catalysed by succinate-semialdehyde dehydrogenase / glutarate-semialdehyde dehydrogenase: BSY15_2775, BSY15_3709.
Prephenate <=> L-Arogenate. Oxaloacetate + L-Arogenate <=> L-Aspartate + Prephenate (R01731, EC 2.6.1.57). Catalysed by aromatic-amino-acid transaminase: BSY15_3662.
Benzaldehyde <=> Benzoate. Benzaldehyde + NAD+ + H2O <=> Benzoate + NADH + H+ (R01419, EC 1.2.1.28). Catalysed by benzaldehyde dehydrogenase (NAD): BSY15_3509.
L-Arogenate <=> L-Phenylalanine. L-Arogenate <=> L-Phenylalanine + H2O + CO2 (R00691, EC 4.2.1.51). Catalysed by chorismate mutase / prephenate dehydratase: pheA.
Nitrate <=> Nitrite. Nitrate + Hydroquinone <=> Nitrite + Quinone + H2O (R09497, EC 1.7.5.1). Catalysed by nitrate reductase / nitrite oxidoreductase, alpha subunit: BSY15_1850; nitrate reductase / nitrite oxidoreductase, beta subunit: narH; nitrate reductase gamma subunit: narI.
Starch <=> D-Glucose 1-phosphate. Starch + Orthophosphate <=> Amylose + D-Glucose 1-phosphate (R02111, EC 2.4.1.1). Catalysed by 4-alpha-glucanotransferase: treY.
Hexadecanoic acid <=> Palmitoyl-CoA. ATP + Hexadecanoic acid + CoA <=> AMP + Palmitoyl-CoA + Diphosphate (R01280, EC 6.2.1.3). Catalysed by long-chain-fatty-acid---CoA ligase: BSY15_1176, BSY15_1452, BSY15_1926, BSY15_2007, BSY15_2095, BSY15_3290, BSY15_3432, BSY15_5.
Ubiquinone + NADH + H+ => Ubiquinol + NAD+. Ubiquinone + NADH + H+ + 4 H+ <=> Ubiquinol + NAD+ + 4 H+ (R11945, EC 7.1.1.2). Catalysed by NADH-quinone oxidoreductase subunit A: BSY15_2690; NADH-quinone oxidoreductase subunit B: BSY15_2691; NADH-quinone oxidoreductase subunit C: nuoC (BSY15_2692); NADH-quinone oxidoreductase subunit D: nuoD (BSY15_2693); NADH-quinone oxidoreductase subunit E: nuoE (BSY15_2694); NADH-quinone oxidoreductase subunit F: nuoF (BSY15_2695); NADH-quinone oxidoreductase subunit G: nuoG (BSY15_2696); NADH-quinone oxidoreductase subunit H: BSY15_2697; NADH-quinone oxidoreductase subunit I: BSY15_2698; NADH-quinone oxidoreductase subunit J: BSY15_2699; NADH-quinone oxidoreductase subunit K: BSY15_2700; NADH-quinone oxidoreductase subunit L: BSY15_2701; NADH-quinone oxidoreductase subunit M: BSY15_2702; NADH-quinone oxidoreductase subunit N: BSY15_2703.
D-Ribose 5-phosphate <=> 5-Phospho-alpha-D-ribose 1-diphosphate. ATP + D-Ribose 5-phosphate <=> AMP + 5-Phospho-alpha-D-ribose 1-diphosphate (R01049, EC 2.7.6.1). Catalysed by ribose-phosphate pyrophosphokinase: prs (BSY15_3607), prs (BSY15_631).
Thiosulfate <=> Sulfate. Thiosulfate + 5 H2O + 8 Ferricytochrome c <=> 2 Sulfate + 8 Ferrocytochrome c + 10 H+ (R10151). Catalysed by sulfane dehydrogenase subunit SoxC: BSY15_3140; S-disulfanyl-L-cysteine oxidoreductase SoxD: BSY15_3141.
2-Oxoadipate <=> Glutaryl-CoA. 2-Oxoadipate + CoA + NAD+ <=> Glutaryl-CoA + CO2 + NADH + H+ (R01933, EC 1.2.1.-). Catalysed by dihydrolipoyl dehydrogenase: lpdA, BSY15_3678; 2-oxoglutarate dehydrogenase E2 component (dihydrolipoamide succinyltransferase): sucB.
Malonyl-[acyl-carrier protein] + Hexadecanoyl-[acp] <=> 3-Oxostearoyl-[acp]. Hexadecanoyl-[acp] + Malonyl-[acyl-carrier protein] <=> 3-Oxostearoyl-[acp] + Acyl-carrier protein + CO2 (R07762, EC 2.3.1.179, 2.3.1.41). Catalysed by 3-oxoacyl-[acyl-carrier-protein] synthase I: BSY15_2019; 3-oxoacyl-[acyl-carrier-protein] synthase II: fabF.
3-Oxostearoyl-[acp] <=> (3R)-3-Hydroxyoctadecanoyl-[acyl-carrier protein]. 3-Oxostearoyl-[acp] + NADPH + H+ <=> (3R)-3-Hydroxyoctadecanoyl-[acyl-carrier protein] + NADP+ (R07763, EC 1.1.1.100). Catalysed by 3-oxoacyl-[acyl-carrier protein] reductase: fabG, BSY15_2948, BSY15_539.
(3R)-3-Hydroxyoctadecanoyl-[acyl-carrier protein] <=> (2E)-Octadecenoyl-[acp]. (3R)-3-Hydroxyoctadecanoyl-[acyl-carrier protein] <=> (2E)-Octadecenoyl-[acp] + H2O (R07764, EC 2.3.1.-, 4.2.1.-). Catalysed by 3-hydroxyacyl-[acyl-carrier-protein] dehydratase: fabZ.
(2E)-Octadecenoyl-[acp] <=> Octadecanoyl-[acyl-carrier protein]. (2E)-Octadecenoyl-[acp] + NADH + H+ <=> Octadecanoyl-[acyl-carrier protein] + NAD+ (R07765, EC 1.3.1.9). Catalysed by enoyl-[acyl-carrier protein] reductase I: BSY15_4004; enoyl-[acyl-carrier protein] reductase II: BSY15_212.
Retinol <=> Retinal. Retinol + NAD+ <=> Retinal + NADH + H+ (R02124, EC 1.1.1.1). Catalysed by S-(hydroxymethyl)glutathione dehydrogenase / alcohol dehydrogenase: BSY15_261.
CoA <=> Acyl-carrier protein. CoA + Apo-[acyl-carrier protein] <=> Adenosine 3',5'-bisphosphate + Acyl-carrier protein (R01625, EC 2.7.8.7). Catalysed by holo-[acyl-carrier protein] synthase: acpS (BSY15_2611).
Acetyl-CoA <=> Malonyl-CoA. Malonyl-CoA <=> Acetyl-CoA + CO2 (R00233, EC 4.1.1.9). Catalysed by malonyl-CoA decarboxylase: BSY15_40.
Acetoacetyl-CoA <=> Acetoacetate. Succinyl-CoA + Acetoacetate <=> Succinate + Acetoacetyl-CoA (R00410, EC 2.8.3.5). Catalysed by 3-oxoacid CoA-transferase subunit A: BSY15_3869; 3-oxoacid CoA-transferase subunit B: BSY15_3868.
Acetoacetyl-CoA <=> Acetoacetate. ATP + Acetoacetate + CoA <=> AMP + Diphosphate + Acetoacetyl-CoA (R01357, EC 6.2.1.16). Catalysed by acetoacetyl-CoA synthetase: BSY15_1581.
Acetoacetyl-CoA <=> (S)-3-Hydroxybutanoyl-CoA. (S)-3-Hydroxybutanoyl-CoA + NADP+ <=> Acetoacetyl-CoA + NADPH + H+ (R01976, EC 1.1.1.157). Catalysed by 3-hydroxybutyryl-CoA dehydrogenase: BSY15_1948, BSY15_3023, BSY15_859.
(S)-3-Hydroxybutanoyl-CoA <=> (R)-3-Hydroxybutanoyl-CoA (R03276, EC 5.1.2.3). Catalysed by 3-hydroxyacyl-CoA dehydrogenase / enoyl-CoA hydratase / 3-hydroxybutyryl-CoA epimerase: BSY15_2090.
(R)-3-Hydroxybutanoyl-CoA <=> Poly-beta-hydroxybutyrate. n (R)-3-Hydroxybutanoyl-CoA <=> Poly-beta-hydroxybutyrate + n CoA (R04254, EC 2.3.1.304). Catalysed by poly[(R)-3-hydroxyalkanoate] polymerase subunit PhaC: phbC (BSY15_3416).
Poly-beta-hydroxybutyrate <=> (R)-3-((R)-3-Hydroxybutanoyloxy)butanoate. Poly-beta-hydroxybutyrate + H2O <=> Poly[(R)-3-hydroxybutanoate]x + (R)-3-((R)-3-Hydroxybutanoyloxy)butanoate (R05118, EC 3.1.1.75). Catalysed by poly(3-hydroxybutyrate) depolymerase: phaZ (BSY15_3427).
3-Oxopropanoate <=> beta-Alanine. L-Alanine + 3-Oxopropanoate <=> Pyruvate + beta-Alanine (R00907, EC 2.6.1.18). Catalysed by beta-alanine--pyruvate transaminase: BSY15_1362.
Methylmalonate <=> (R)-Methylmalonyl-CoA. Methylmalonate + CoA + ATP <=> (R)-Methylmalonyl-CoA + AMP + Diphosphate (R03383, EC 6.2.1.-). Catalysed by malonyl-CoA/methylmalonyl-CoA synthetase: BSY15_37.
Propanoyl-CoA <=> 2-Methylacetoacetyl-CoA. Propanoyl-CoA + Acetyl-CoA <=> CoA + 2-Methylacetoacetyl-CoA (R00927, EC 2.3.1.16). Catalysed by acetyl-CoA acyltransferase: BSY15_2075.
2,5-Dichloro-4-oxohex-2-enedioate <=> 2,5-Dichloro-carboxymethylenebut-2-en-4-olide. 2,5-Dichloro-carboxymethylenebut-2-en-4-olide + H2O <=> 2,5-Dichloro-4-oxohex-2-enedioate (R06835, EC 3.1.1.45). Catalysed by carboxymethylenebutenolidase: BSY15_1743, BSY15_2556.
L-Glutamate <=> L-Glutamine. L-Glutamine + H2O <=> L-Glutamate + Ammonia (R00256, EC 3.5.1.38, 6.3.5.5). Catalysed by carbamoyl-phosphate synthase large subunit: carB; carbamoyl-phosphate synthase small subunit: carA; glutamin-(asparagin-)ase: ansB (BSY15_2021).
L-Glutamate <=> D-Glutamate (R00260, EC 5.1.1.3). Catalysed by glutamate racemase: murI (BSY15_53).
2-Oxoglutarate <=> L-Glutamate. 2 L-Glutamate + NADP+ <=> L-Glutamine + 2-Oxoglutarate + NADPH + H+ (R00114, EC 1.4.1.13). Catalysed by glutamate synthase (NADPH) large chain: BSY15_753; glutamate synthase (NADPH) small chain: gltD.
L-Glutamate <=> (S)-1-Pyrroline-5-carboxylate. (S)-1-Pyrroline-5-carboxylate + NAD+ + 2 H2O <=> L-Glutamate + NADH + H+ (R00707, EC 1.2.1.88). Catalysed by RHH-type transcriptional regulator, proline utilization regulon repressor / proline dehydrogenase / delta 1-pyrroline-5-carboxylate dehydrogenase: BSY15_3978.
2-Oxoglutarate <=> L-Glutamate. L-Glutamate + NAD+ + H2O <=> 2-Oxoglutarate + Ammonia + NADH + H+ (R00243, EC 1.4.1.3). Catalysed by glutamate dehydrogenase (NAD(P)+): BSY15_1628.
Glyoxylate <=> Glycolate. Glycolate + NADP+ <=> Glyoxylate + NADPH + H+ (R00465, EC 1.1.1.79). Catalysed by glyoxylate/hydroxypyruvate/2-ketogluconate reductase: BSY15_3904; glyoxylate/hydroxypyruvate reductase: BSY15_863.
L-erythro-4-Hydroxyglutamate <=> L-1-Pyrroline-3-hydroxy-5-carboxylate. L-1-Pyrroline-3-hydroxy-5-carboxylate + NAD+ + 2 H2O <=> L-erythro-4-Hydroxyglutamate + NADH + H+ (R04444, EC 1.2.1.88). Catalysed by RHH-type transcriptional regulator, proline utilization regulon repressor / proline dehydrogenase / delta 1-pyrroline-5-carboxylate dehydrogenase: BSY15_3978.
L-erythro-4-Hydroxyglutamate <=> L-1-Pyrroline-3-hydroxy-5-carboxylate. L-1-Pyrroline-3-hydroxy-5-carboxylate + NADP+ + 2 H2O <=> L-erythro-4-Hydroxyglutamate + NADPH + H+ (R04445, EC 1.2.1.88). Catalysed by RHH-type transcriptional regulator, proline utilization regulon repressor / proline dehydrogenase / delta 1-pyrroline-5-carboxylate dehydrogenase: BSY15_3978.
L-erythro-4-Hydroxyglutamate <=> L-4-Hydroxyglutamate semialdehyde. L-erythro-4-Hydroxyglutamate + NADH + H+ <=> L-4-Hydroxyglutamate semialdehyde + NAD+ + H2O (R05051, EC 1.2.1.88). Catalysed by RHH-type transcriptional regulator, proline utilization regulon repressor / proline dehydrogenase / delta 1-pyrroline-5-carboxylate dehydrogenase: BSY15_3978.
Glyoxylate <=> Glycolate. Glycolate + Acceptor <=> Glyoxylate + Reduced acceptor (R00476, EC 1.1.99.14). Catalysed by glycolate dehydrogenase FAD-linked subunit: BSY15_1841; glycolate dehydrogenase FAD-binding subunit: BSY15_1669; glycolate dehydrogenase iron-sulfur subunit: BSY15_1671.
Glycine <=> L-Threonine. L-Threonine <=> Glycine + Acetaldehyde (R00751, EC 4.1.2.48). Catalysed by threonine aldolase: BSY15_1834.
D-Threonine <=> Glycine. D-Threonine <=> Glycine + Acetaldehyde (R08195, EC 4.1.2.42). Catalysed by D-threonine aldolase: BSY15_1982.
L-Aspartate <=> D-Aspartate (R00491, EC 5.1.1.13). Catalysed by aspartate racemase: BSY15_2553.
Pyruvate <=> (S)-Lactate. (S)-Lactate + 2 Ferricytochrome c <=> Pyruvate + 2 Ferrocytochrome c + 2 H+ (R00196, EC 1.1.2.3). Catalysed by L-lactate dehydrogenase (cytochrome): BSY15_2567.
Acetate <=> Acetyl-CoA. ATP + Acetate + CoA <=> ADP + Acetyl-CoA + Orthophosphate (R00229, EC 6.2.1.13). Catalysed by acetate---CoA ligase (ADP-forming): BSY15_939.
Acetate <=> Acetyl adenylate. ATP + Acetate <=> Diphosphate + Acetyl adenylate (R00316, EC 6.2.1.1). Catalysed by acetyl-CoA synthetase: acs.
Acetyl adenylate <=> Acetyl-CoA. Acetyl adenylate + CoA <=> AMP + Acetyl-CoA (R00236, EC 6.2.1.1). Catalysed by acetyl-CoA synthetase: acs.
Acetaldehyde <=> Acetate. Acetaldehyde + NAD+ + H2O <=> Acetate + NADH + H+ (R00710, EC 1.2.1.3). Catalysed by aldehyde dehydrogenase (NAD+): BSY15_2950.
Acetaldehyde <=> Acetate. Acetaldehyde + NADP+ + H2O <=> Acetate + NADPH + H+ (R00711, EC 1.2.1.-). Catalysed by aldehyde dehydrogenase: BSY15_1401.
Methylphosphonate <=> alpha-D-Ribose 1-methylphosphonate 5-triphosphate. ATP + Methylphosphonate <=> alpha-D-Ribose 1-methylphosphonate 5-triphosphate + Adenine (R10185, EC 2.7.8.37). Catalysed by alpha-D-ribose 1-methylphosphonate 5-triphosphate synthase subunit PhnL: phnL (BSY15_1901); alpha-D-ribose 1-methylphosphonate 5-triphosphate synthase subunit PhnI: BSY15_1897; alpha-D-ribose 1-methylphosphonate 5-triphosphate synthase subunit PhnH: phnH (BSY15_1896); alpha-D-ribose 1-methylphosphonate 5-triphosphate synthase subunit PhnG: phnG (BSY15_1895).
alpha-D-Ribose 1-methylphosphonate 5-triphosphate <=> alpha-D-Ribose 1-methylphosphonate 5-phosphate. alpha-D-Ribose 1-methylphosphonate 5-triphosphate + H2O <=> alpha-D-Ribose 1-methylphosphonate 5-phosphate + Diphosphate (R10186, EC 3.6.1.63). Catalysed by alpha-D-ribose 1-methylphosphonate 5-triphosphate diphosphatase: phnM (BSY15_1902).
alpha-D-Ribose 1-methylphosphonate 5-phosphate <=> alpha-D-Ribose 1,2-cyclic phosphate 5-phosphate. alpha-D-Ribose 1-methylphosphonate 5-phosphate + S-Adenosyl-L-methionine + Reduced acceptor <=> alpha-D-Ribose 1,2-cyclic phosphate 5-phosphate + Methane + L-Methionine + 5'-Deoxyadenosine + Acceptor (R10204, EC 4.7.1.1). Catalysed by alpha-D-ribose 1-methylphosphonate 5-phosphate C-P lyase: BSY15_1898.
D-Ribose 1,5-bisphosphate <=> 5-Phospho-alpha-D-ribose 1-diphosphate. D-Ribose 1,5-bisphosphate + ATP <=> 5-Phospho-alpha-D-ribose 1-diphosphate + ADP (R06836, EC 2.7.4.23). Catalysed by ribose 1,5-bisphosphokinase: phnN (BSY15_1892).
Pyruvate <=> (R)-Lactate. (R)-Lactate + 2 Ferricytochrome c <=> Pyruvate + 2 Ferrocytochrome c + 2 H+ (R00197, EC 1.1.2.4). Catalysed by D-lactate dehydrogenase (cytochrome): BSY15_1557.
Pyruvate <=> Acetyl-CoA. Pyruvate + CoA + NAD+ <=> Acetyl-CoA + CO2 + NADH + H+ (R00209, EC 1.2.1.104). Catalysed by pyruvate dehydrogenase E1 component: aceE (BSY15_181), aceE (BSY15_3637); dihydrolipoyl dehydrogenase: lpdA, BSY15_3678; pyruvate dehydrogenase E2 component (dihydrolipoyllysine-residue acetyltransferase): aceF (BSY15_3636).
Pyruvate <=> (R)-Lactate. (R)-Lactate + NAD+ <=> Pyruvate + NADH + H+ (R00704, EC 1.1.1.28). Catalysed by D-lactate dehydrogenase (quinone): BSY15_1619.
Pyruvate <=> L-Cysteine. L-Cysteine + H2O <=> Hydrogen sulfide + Pyruvate + Ammonia (R00782, EC 4.4.1.13). Catalysed by cysteine-S-conjugate beta-lyase: BSY15_3695.
L-Cystine <=> Thiocysteine. L-Cystine + H2O <=> Pyruvate + Ammonia + Thiocysteine (R02408, EC 4.4.1.13). Catalysed by cysteine-S-conjugate beta-lyase: BSY15_3695.
D-Alanine <=> D-Alanyl-D-alanine. ATP + 2 D-Alanine <=> ADP + Orthophosphate + D-Alanyl-D-alanine (R01150, EC 6.3.2.4). Catalysed by D-alanine-D-alanine ligase: BSY15_2156.
Pyruvate <=> Mercaptopyruvate. Mercaptopyruvate + Thioredoxin <=> Hydrogen sulfide + Pyruvate + Thioredoxin disulfide (R03105, EC 2.8.1.2). Catalysed by thiosulfate/3-mercaptopyruvate sulfurtransferase: BSY15_402.
L-Cysteine + [Enzyme]-cysteine <=> [Enzyme]-S-sulfanylcysteine. [Enzyme]-cysteine + L-Cysteine <=> [Enzyme]-S-sulfanylcysteine + L-Alanine (R07460, EC 2.8.1.7). Catalysed by cysteine desulfurase: iscS (BSY15_3659).
Pyruvate <=> (R)-Lactate. (R)-Lactate + Quinone <=> Pyruvate + Hydroquinone (R11591, EC 1.1.5.12). Catalysed by D-lactate dehydrogenase (quinone): BSY15_1619.
Methylglyoxal <=> Hydroxyacetone. Methylglyoxal + NADPH + H+ <=> Hydroxyacetone + NADP+ (R02528, EC 1.1.1.-). Catalysed by NADP-dependent alcohol dehydrogenase: BSY15_1866.
Phosphoenolpyruvate <=> Pyruvate. Nucleoside triphosphate + Pyruvate <=> NDP + Phosphoenolpyruvate (R02320, EC 2.7.1.40). Catalysed by pyruvate kinase: pyk.
Oxaloacetate <=> L-Aspartate. L-Aspartate + H2O + Oxygen <=> Oxaloacetate + Ammonia + Hydrogen peroxide (R00357, EC 1.4.3.16). Catalysed by L-aspartate oxidase: nadB.
2-Oxoglutarate <=> Succinyl-CoA. 2-Oxoglutarate + CoA + NAD+ <=> Succinyl-CoA + CO2 + NADH + H+ (R08549, EC 1.2.1.105). Catalysed by 2-oxoglutarate dehydrogenase E1 component: sucA; dihydrolipoyl dehydrogenase: lpdA, BSY15_3678; 2-oxoglutarate dehydrogenase E2 component (dihydrolipoamide succinyltransferase): sucB.
D-Glutamate <=> D-Glutamine. D-Glutamine + H2O <=> D-Glutamate + Ammonia (R01579, EC 3.5.1.38). Catalysed by glutamin-(asparagin-)ase: ansB.
Succinate semialdehyde <=> 2,4-Dihydroxyhept-2-enedioate. Succinate semialdehyde + Pyruvate <=> 2,4-Dihydroxyhept-2-enedioate (R01647, EC 4.1.2.52). Catalysed by 4-hydroxy-2-oxoheptanedioate aldolase: BSY15_1690.
4-Hydroxybutanoic acid <=> Succinate semialdehyde. 4-Hydroxybutanoic acid + NAD+ <=> Succinate semialdehyde + NADH + H+ (R01644, EC 1.1.1.61). Catalysed by 4-hydroxybutyrate dehydrogenase: BSY15_1622, BSY15_3223.
2-Hydroxy-2,4-pentadienoate <=> 2-Hydroxy-6-oxonona-2,4-diene-1,9-dioate. 2-Hydroxy-2,4-pentadienoate + Succinate <=> 2-Hydroxy-6-oxonona-2,4-diene-1,9-dioate + H2O (R02603, EC 3.7.1.14). Catalysed by 2-hydroxy-6-oxonona-2,4-dienedioate hydrolase: mhpC.
2-Methylpropanoyl-CoA <=> 2-Methylprop-2-enoyl-CoA. 2-Methylpropanoyl-CoA + Acceptor <=> 2-Methylprop-2-enoyl-CoA + Reduced acceptor (R02661, EC 1.3.8.1, 1.3.8.7). Catalysed by butyryl-CoA dehydrogenase: BSY15_894; acyl-CoA dehydrogenase: BSY15_1375, BSY15_1643, BSY15_1912, BSY15_2087, BSY15_3019, BSY15_938.
2-Methylprop-2-enoyl-CoA <=> (S)-3-Hydroxyisobutyryl-CoA. 2-Methylprop-2-enoyl-CoA + H2O <=> (S)-3-Hydroxyisobutyryl-CoA (R04224, EC 4.2.1.17). Catalysed by enoyl-CoA hydratase: BSY15_2286; 3-hydroxyacyl-CoA dehydrogenase / enoyl-CoA hydratase / 3-hydroxybutyryl-CoA epimerase: BSY15_2090.
(S)-3-Hydroxyisobutyrate <=> (S)-Methylmalonate semialdehyde. (S)-3-Hydroxyisobutyrate + NAD+ <=> (S)-Methylmalonate semialdehyde + NADH + H+ (R05066, EC 1.1.1.31). Catalysed by 3-hydroxyisobutyrate dehydrogenase: BSY15_1829, mmsB (BSY15_3390).
(S)-Methylmalonate semialdehyde <=> Propanoyl-CoA. (S)-Methylmalonate semialdehyde + CoA + NAD+ <=> Propanoyl-CoA + CO2 + NADH + H+ (R00935, EC 1.2.1.27). Catalysed by malonate-semialdehyde dehydrogenase (acetylating) / methylmalonate-semialdehyde dehydrogenase: mmsA.
(S)-Methylmalonate semialdehyde <=> Methylmalonate. (S)-Methylmalonate semialdehyde + NAD+ + H2O <=> Methylmalonate + NADH + H+ (R03869, EC 1.2.1.3). Catalysed by aldehyde dehydrogenase (NAD+): BSY15_2950.
(S)-Methylmalonate semialdehyde <=> L-3-Aminoisobutanoate. L-Alanine + (S)-Methylmalonate semialdehyde <=> Pyruvate + L-3-Aminoisobutanoate (R04187, EC 2.6.1.18). Catalysed by beta-alanine--pyruvate transaminase: BSY15_1362.
(9Z,12Z,15Z)-Octadecatrienoic acid <=> Phosphatidylcholine. Phosphatidylcholine + H2O <=> 1-Acyl-sn-glycero-3-phosphocholine + (9Z,12Z,15Z)-Octadecatrienoic acid (R07859, EC 3.1.1.4). Catalysed by phospholipase A1/A2: BSY15_976.
(9Z,12Z,15Z)-Octadecatrienoic acid <=> Phosphatidylcholine. Phosphatidylcholine + H2O <=> 2-Acyl-sn-glycero-3-phosphocholine + (9Z,12Z,15Z)-Octadecatrienoic acid (R07860, EC 3.1.1.32). Catalysed by phospholipase A1/A2: BSY15_976.
D-Phenylalanine <=> Phenylpyruvate. D-Phenylalanine + H2O + Quinone <=> Phenylpyruvate + Ammonia + Hydroquinone (R01374, EC 1.4.5.1). Catalysed by D-amino-acid dehydrogenase: BSY15_1004, BSY15_1600, BSY15_2551, BSY15_2880.
Phenylpyruvate <=> 2-Hydroxyphenylacetate. Phenylpyruvate + Oxygen <=> 2-Hydroxyphenylacetate + CO2 (R01372, EC 1.13.11.27). Catalysed by 4-hydroxyphenylpyruvate dioxygenase: BSY15_1196, hppD.
3-Fumarylpyruvate <=> Fumarate + Pyruvate. 3-Fumarylpyruvate + H2O <=> Fumarate + Pyruvate (R01085, EC 3.7.1.20). Catalysed by fumarylpyruvate hydrolase: BSY15_3411.
L-Phenylalanine <=> 2-Phenylacetamide. L-Phenylalanine + Oxygen <=> 2-Phenylacetamide + CO2 (R00698, EC 1.11.1.21). Catalysed by catalase-peroxidase: katG (BSY15_3872).
L-Phenylalanine <=> L-Tyrosine. Tetrahydrobiopterin + L-Phenylalanine + Oxygen <=> Dihydrobiopterin + L-Tyrosine + H2O (R01795, EC 1.14.16.1). Catalysed by phenylalanine-4-hydroxylase: phhA (BSY15_2010).
(S)-4-Hydroxymandelate <=> 4-Hydroxyphenylglyoxylate. (S)-4-Hydroxymandelate + Oxygen <=> 4-Hydroxyphenylglyoxylate + Hydrogen peroxide (R06633, EC 1.1.3.46). Catalysed by 4-hydroxymandelate oxidase: BSY15_3965.
Ferulate <=> Feruloyl-CoA. Ferulate + CoA + ATP <=> Feruloyl-CoA + Products of ATP breakdown (R05744, EC 6.2.1.34). Catalysed by trans-feruloyl-CoA synthase: BSY15_1661.
4-Coumaryl alcohol <=> p-Hydroxyphenyl lignin (R04007, EC 1.11.1.21). Catalysed by catalase-peroxidase: katG.
Coniferyl alcohol <=> Guaiacyl lignin (R02596, EC 1.11.1.21). Catalysed by catalase-peroxidase: katG.
Sinapyl alcohol <=> Syringyl lignin (R03919, EC 1.11.1.21). Catalysed by catalase-peroxidase: katG.
Itaconate <=> Itaconyl-CoA. ATP + Itaconate + CoA <=> ADP + Orthophosphate + Itaconyl-CoA (R02404, EC 6.2.1.5). Catalysed by succinyl-CoA synthetase alpha subunit: sucD; succinyl-CoA synthetase beta subunit: sucC.
D-Ribulose <=> Ribitol. Ribitol + NAD+ <=> D-Ribulose + NADH + H+ (R01895, EC 1.1.1.56). Catalysed by ribitol 2-dehydrogenase: BSY15_2854.
GTP <=> Guanosine 3'-diphosphate 5'-triphosphate. ATP + GTP <=> AMP + Guanosine 3'-diphosphate 5'-triphosphate (R00429, EC 2.7.6.5). Catalysed by GTP pyrophosphokinase: BSY15_4125; GTP diphosphokinase / guanosine-3',5'-bis(diphosphate) 3'-diphosphatase: BSY15_616; GTP pyrophosphokinase: BSY15_3428.
Guanosine 3'-diphosphate 5'-triphosphate <=> Guanosine 3',5'-bis(diphosphate). Guanosine 3'-diphosphate 5'-triphosphate + H2O <=> Guanosine 3',5'-bis(diphosphate) + Orthophosphate (R03409, EC 3.6.1.11, 3.6.1.40). Catalysed by exopolyphosphatase / guanosine-5'-triphosphate,3'-diphosphate pyrophosphatase: BSY15_2913.
Guanosine 3',5'-bis(diphosphate) <=> GDP. Guanosine 3',5'-bis(diphosphate) + H2O <=> GDP + Diphosphate (R00336, EC 3.1.7.2). Catalysed by GTP diphosphokinase / guanosine-3',5'-bis(diphosphate) 3'-diphosphatase: BSY15_616.
GDP <=> GTP. GTP + Pyruvate <=> GDP + Phosphoenolpyruvate (R00430, EC 2.7.1.40). Catalysed by pyruvate kinase: pyk.
GTP <=> 3',5'-Cyclic GMP. GTP <=> 3',5'-Cyclic GMP + Diphosphate (R00434, EC 4.6.1.1). Catalysed by adenylate cyclase: BSY15_3015, BSY15_581.
3',5'-Cyclic GMP <=> GMP. 3',5'-Cyclic GMP + H2O <=> GMP (R01234, EC 3.1.4.17). Catalysed by 3',5'-cyclic-nucleotide phosphodiesterase: BSY15_209.
Xanthosine 5'-phosphate <=> Xanthosine. Xanthosine 5'-phosphate + H2O <=> Xanthosine + Orthophosphate (R02719, EC 3.1.3.5). Catalysed by 5'-nucleotidase: BSY15_2239; 5'/3'-nucleotidase: surE; 5'-nucleotidase / UDP-sugar diphosphatase: BSY15_2190.
Xanthosine <=> Xanthine. Xanthosine + Orthophosphate <=> Xanthine + alpha-D-Ribose 1-phosphate (R02297, EC 2.4.2.1). Catalysed by purine/pyrimidine-nucleoside phosphorylase: BSY15_3926.
dGTP <=> dGMP. dGTP + H2O <=> dGMP + Diphosphate (R01855, EC 3.6.1.-). Catalysed by XTP/dITP diphosphohydrolase: rdgB (BSY15_609).
dGTP <=> Deoxyguanosine. dGTP + H2O <=> Deoxyguanosine + Triphosphate (R01856, EC 3.1.5.1). Catalysed by dGTPase: dgt (BSY15_757).
Deoxyguanosine <=> dGMP. dGMP + H2O <=> Deoxyguanosine + Orthophosphate (R01968, EC 3.1.3.5). Catalysed by 5'-nucleotidase: BSY15_2239; 5'/3'-nucleotidase: surE; 5'-nucleotidase / UDP-sugar diphosphatase: BSY15_2190.
Dihydrofolate <=> Folate. Dihydrofolate + NAD+ <=> Folate + NADH + H+ (R02235, EC 1.5.1.3). Catalysed by dihydrofolate reductase: BSY15_2847.
Folate <=> Tetrahydrofolate. Tetrahydrofolate + 2 NAD+ <=> Folate + 2 NADH + 2 H+ (R00937, EC 1.5.1.3). Catalysed by dihydrofolate reductase: BSY15_2847.
Tetrahydrofolate <=> 10-Formyltetrahydrofolate. 10-Formyltetrahydrofolate + H2O <=> Formate + Tetrahydrofolate (R00944, EC 3.5.1.10). Catalysed by formyltetrahydrofolate deformylase: purU (BSY15_1843).
Folinic acid <=> 5,10-Methenyltetrahydrofolate. ATP + Folinic acid + H+ <=> ADP + Orthophosphate + 5,10-Methenyltetrahydrofolate (R02301, EC 6.3.3.2). Catalysed by 5-formyltetrahydrofolate cyclo-ligase: BSY15_2004.
Tetrahydrofolate <=> 10-Formyltetrahydrofolate. L-Methionyl-tRNA + 10-Formyltetrahydrofolate <=> Tetrahydrofolate + N-Formylmethionyl-tRNA (R03940, EC 2.1.2.9). Catalysed by methionyl-tRNA formyltransferase: fmt (BSY15_1420).
Tetrahydrofolate <=> 5,10-Methenyltetrahydrofolate. 5'-Phosphoribosylglycinamide + 5,10-Methenyltetrahydrofolate + H2O <=> 5'-Phosphoribosyl-N-formylglycinamide + Tetrahydrofolate (R04326, EC 2.1.2.2). Catalysed by phosphoribosylglycinamide formyltransferase 1: purN.
Folate <=> Tetrahydrofolate. Tetrahydrofolate + 2 NADP+ <=> Folate + 2 NADPH + 2 H+ (R00940, EC 1.5.1.3). Catalysed by dihydrofolate reductase: BSY15_2847.
Dihydrofolate <=> Folate. Dihydrofolate + NADP+ <=> Folate + NADPH + H+ (R02236, EC 1.5.1.3). Catalysed by dihydrofolate reductase: BSY15_2847.
L-Methionine <=> Methanethiol. O-Acetyl-L-homoserine + Methanethiol <=> L-Methionine + Acetate (R00651, EC 2.5.1.49). Catalysed by O-acetylhomoserine (thiol)-lyase: BSY15_2865, BSY15_3005, BSY15_3337, BSY15_955.
Thiosulfate <=> Sulfite. Thiosulfate + Cyanide ion <=> Sulfite + Thiocyanate (R01931, EC 2.8.1.1). Catalysed by thiosulfate/3-mercaptopyruvate sulfurtransferase: BSY15_402.
P1,P4-Bis(5'-adenosyl)tetraphosphate <=> ADP. P1,P4-Bis(5'-adenosyl)tetraphosphate + H2O <=> 2 ADP (R00125, EC 3.6.1.41). Catalysed by bis(5'-nucleosyl)-tetraphosphatase (symmetrical): apaH (BSY15_488).
AMP <=> Adenine. AMP + H2O <=> Adenine + D-Ribose 5-phosphate (R00182, EC 3.2.2.4). Catalysed by AMP nucleosidase: amn (BSY15_1961).
AMP <=> Adenosine. ATP + Adenosine <=> ADP + AMP (R00185, EC 2.7.1.20). Catalysed by adenosine kinase: BSY15_2268.
Adenosine <=> Adenine. Adenosine + Orthophosphate <=> Adenine + alpha-D-Ribose 1-phosphate (R01561, EC 2.4.2.1). Catalysed by purine-nucleoside/S-methyl-5'-thioadenosine phosphorylase / adenosine deaminase: BSY15_3415; purine/pyrimidine-nucleoside phosphorylase: BSY15_3926.
AMP <=> Adenine. AMP + Diphosphate <=> Adenine + 5-Phospho-alpha-D-ribose 1-diphosphate (R00190, EC 2.4.2.7). Catalysed by adenine phosphoribosyltransferase: apt (BSY15_1426).
ATP <=> 3',5'-Cyclic AMP. ATP <=> 3',5'-Cyclic AMP + Diphosphate (R00089, EC 4.6.1.1). Catalysed by adenylate cyclase: BSY15_3015, BSY15_581.
3',5'-Cyclic AMP <=> AMP. 3',5'-Cyclic AMP + H2O <=> AMP (R00191, EC 3.1.4.17). Catalysed by 3',5'-cyclic-nucleotide phosphodiesterase: BSY15_209.
dATP <=> dADP. dATP + Pyruvate <=> dADP + Phosphoenolpyruvate (R01138, EC 2.7.1.40). Catalysed by pyruvate kinase: pyk.
dADP <=> dAMP. ATP + dAMP <=> ADP + dADP (R01547, EC 2.7.4.3). Catalysed by adenylate kinase: BSY15_3376.
dAMP <=> Deoxyadenosine. dAMP + H2O <=> Deoxyadenosine + Orthophosphate (R02088, EC 3.1.3.5). Catalysed by 5'-nucleotidase: BSY15_2239; 5'/3'-nucleotidase: surE; 5'-nucleotidase / UDP-sugar diphosphatase: BSY15_2190.
Methanesulfonic acid <=> Sulfite. Methanesulfonic acid + Reduced FMN + Oxygen <=> FMN + Sulfite + H2O + Formaldehyde (R10206, EC 1.14.14.34, 1.14.14.5). Catalysed by FMN reductase: ssuE (BSY15_3043); alkanesulfonate monooxygenase: ssuD (BSY15_3046).
Cob(I)yrinate a,c diamide <=> Adenosyl cobyrinate a,c diamide. Cob(I)yrinate a,c diamide + ATP <=> Adenosyl cobyrinate a,c diamide + Triphosphate (R05220, EC 2.5.1.17). Catalysed by cob(I)alamin adenosyltransferase: BSY15_1565; cob(I)alamin adenosyltransferase: cobO.
1-(5'-Phosphoribosyl)-5-amino-4-imidazolecarboxamide <=> 5-Amino-4-imidazolecarboxyamide. 1-(5'-Phosphoribosyl)-5-amino-4-imidazolecarboxamide + Diphosphate <=> 5-Amino-4-imidazolecarboxyamide + 5-Phospho-alpha-D-ribose 1-diphosphate (R04378, EC 2.4.2.7). Catalysed by adenine phosphoribosyltransferase: apt.
Hypoxanthine <=> Adenine. Adenine + H2O <=> Hypoxanthine + Ammonia (R01244, EC 3.5.4.2). Catalysed by adenine deaminase: add (BSY15_506).
IMP <=> GMP. IMP + Ammonia + NADP+ <=> GMP + NADPH + H+ (R01134, EC 1.7.1.7). Catalysed by GMP reductase: guaC (BSY15_2538).
Dimethylallyl diphosphate <=> tRNA containing 6-isopentenyladenosine. Dimethylallyl diphosphate + tRNA adenine <=> Diphosphate + tRNA containing 6-isopentenyladenosine (R01122, EC 2.5.1.75). Catalysed by tRNA dimethylallyltransferase: miaA (BSY15_2720).
3-Methyl-2-oxobutanoic acid <=> L-Valine. L-Valine + Pyruvate <=> 3-Methyl-2-oxobutanoic acid + L-Alanine (R01215, EC 2.6.1.66). Catalysed by alanine-synthesizing transaminase: BSY15_2653.
D-Fructose <=> D-Fructose 6-phosphate. ATP + D-Fructose <=> ADP + D-Fructose 6-phosphate (R00760, EC 2.7.1.4). Catalysed by fructokinase: BSY15_2858.
D-Fructose 1-phosphate <=> Glycerone phosphate. D-Fructose 1-phosphate <=> Glycerone phosphate + D-Glyceraldehyde (R02568, EC 4.1.2.13). Catalysed by fructose-bisphosphate aldolase, class II: fba.
D-Mannose <=> D-Mannose 6-phosphate. Protein N(pi)-phospho-L-histidine + D-Mannose <=> Protein histidine + D-Mannose 6-phosphate (R02630, EC 2.7.1.191). Catalysed by mannose PTS system EIIA component: BSY15_1776.
beta-D-Glucose <=> beta-D-Glucose 6-phosphate. ATP + beta-D-Glucose <=> ADP + beta-D-Glucose 6-phosphate (R01600, EC 2.7.1.2). Catalysed by glucokinase: glk.
CTP <=> CMP. CTP + H2O <=> CMP + Diphosphate (R00515, EC 3.6.1.-). Catalysed by nucleoside triphosphate pyrophosphatase: maf (BSY15_3358).
CMP <=> Cytidine. CMP + H2O <=> Cytidine + Orthophosphate (R00511, EC 3.1.3.5, 3.1.3.-). Catalysed by 5'-nucleotidase: BSY15_2239; 5'/3'-nucleotidase: surE; pyrimidine 5'-nucleotidase: BSY15_3570; 5'-nucleotidase / UDP-sugar diphosphatase: BSY15_2190.
Uracil <=> Cytosine. Cytosine + H2O <=> Uracil + Ammonia (R00974, EC 3.5.4.1). Catalysed by cytosine/creatinine deaminase: BSY15_3347.
Cytidine <=> Cytosine. Cytidine + Orthophosphate <=> Cytosine + alpha-D-Ribose 1-phosphate (R02296, EC 2.4.2.2). Catalysed by purine/pyrimidine-nucleoside phosphorylase: BSY15_3926.
